Butanoate metabolism in Citrobacter freundii GTC 09479
Subsystem of AGORA2 Citrobacter freundii GTC 09479, a genome-scale metabolic model of Citrobacter freundii GTC 09479, version 2.01. It holds 11 reactions and 15 genes.

- 2-Oxoglutarate + proton + Nicotinamide adenine dinucleotide - reduced <=> 2-hydroxyglutarate + Nicotinamide adenine dinucleotide in the cytosol. 2-hydroxyglutarate dehydrogenase (EC 1.1.99.2), encoded by WP_003843861.1.
- Acetoacetyl-CoA + Acetate <=> Acetoacetate + Acetyl-CoA in the cytosol. Acetyl-CoA:acetoacetyl-CoA transferase, reversible (EC 2.8.3.8), encoded by (H262_RS22325 or H262_RS12790) and (H262_RS12785 or H262_RS22325). MetaNetX MNXR340.
- (R)-3-hydroxybutyrate + Nicotinamide adenine dinucleotide <=> Acetoacetate + proton + Nicotinamide adenine dinucleotide - reduced in the cytosol. (R)-3-Hydroxybutanoate:NAD+ oxidoreductase (EC 1.1.1.30), encoded by H262_RS21185 or JMV71_RS12285 [WP_003843689.1]. MetaNetX MNXR943.
- Acetate + Butanoyl-CoA <=> Acetyl-CoA + Butyrate in the cytosol. Acetyl-CoA:butyrate-CoA transferase, reversible (EC 2.8.3.8), encoded by (H262_RS12790 or H262_RS22325) and (H262_RS12785 or H262_RS22325). MetaNetX MNXR980.
- Glutaconoyl-CoA <=> crotonoyl-CoA(4-) + Carbon dioxide in the cytosol. Glutaconyl-1-CoA carboxy-lyase, encoded by WP_003845006.1.
- crotonoyl-CoA(4-) + proton + Nicotinamide adenine dinucleotide - reduced <=> Butanoyl-CoA + Nicotinamide adenine dinucleotide in the cytosol. acyl-CoA dehydrogenase (butanoyl-CoA) (EC 1.3.8.1), encoded by H262_RS20245. MetaNetX MNXR410.
- D-Malate + Nicotinamide adenine dinucleotide => Carbon dioxide + Nicotinamide adenine dinucleotide - reduced + Pyruvate in the cytosol. malate decarboxylating oxidoreductase (decarboxylating) (EC 1.1.1.83), encoded by H262_RS19180 and H262_RS19180. MetaNetX MNXR3382.
- Acetoacetyl-CoA + proton + Nicotinamide adenine dinucleotide phosphate - reduced => (S)-3-hydroxybutanoyl-CoA(4-) + Nicotinamide adenine dinucleotide phosphate in the cytosol. acetoacetyl-CoA reductase reversible, encoded by H262_RS21195 or H262_RS21195.
- (S)-3-hydroxybutanoyl-CoA(4-) <=> (R)-3-hydroxybutanoyl-CoA(4-) in the cytosol. (S)-3-Hydroxybutanoyl-coa[c] 3-epimerase (EC 5.1.2.3), encoded by (H262_RS15785 or H262_RS13240) or (H262_RS15785 or H262_RS13240). MetaNetX MNXR6494.
- Water + Nicotinamide adenine dinucleotide + Succinic semialdehyde <=> 2 proton + Nicotinamide adenine dinucleotide - reduced + Succinate in the cytosol. succinate-semialdehyde dehydrogenase (NAD), reversible (EC 1.2.1.16, 1.2.1.24), encoded by H262_RS21405 or WP_003845965.1. MetaNetX MNXR4909.
- Water + Nicotinamide adenine dinucleotide phosphate + Succinic semialdehyde <=> 2 proton + Nicotinamide adenine dinucleotide phosphate - reduced + Succinate in the cytosol. succinate-semialdehyde dehydrogenase (NADP), reversible (EC 1.2.1.16), encoded by H262_RS08945. MetaNetX MNXR4910.

Genes: WP_003843861.1, H262_RS15785, H262_RS13240, H262_RS22325, H262_RS12790, H262_RS12785, H262_RS20245, H262_RS21185, JMV71_RS12285, WP_003845006.1, H262_RS19180, H262_RS21195, H262_RS21405, WP_003845965.1, H262_RS08945